AGORA2 uncultured Blautia sp ERR1022472: Plant polysaccharide degradation
Organism: uncultured Blautia sp ERR1022472
4 reactions and 3 genes.

reaction | equation | compartment | EC | gene rule | PMID
GALS3: a-galactosidase (melibiose) | H2O + Melibiose -> D-Galactose + D-glucose | cytosol | 3.2.1.22 | uncultured_Blautia_sp_ERR1022472.RAST.CDS.2122 | -
STYSGH: a-galactosidase (stachyose) | H2O + Stachyose <-> D-Galactose + Raffinose | cytosol | 3.2.1.22 | uncultured_Blautia_sp_ERR1022472.RAST.CDS.2122 | -
RAFGH: Raffinose galactohydrolase | H2O + Raffinose -> D-Galactose + Sucrose | cytosol | 3.2.1.22 | uncultured_Blautia_sp_ERR1022472.RAST.CDS.2122 | -
SUCR: sucrose hydrolyzing enzyme | H2O + Sucrose -> D-Fructose + D-glucose | cytosol | 3.2.1.26 | uncultured_Blautia_sp_ERR1022472.RAST.CDS.1278 or uncultured_Blautia_sp_ERR1022472.RAST.CDS.3692 | -